Pentose Phosphate Pathway in an organism or community that the file does not name
Subsystem of CLasA4_M14 (cristalzucsd/Liberibacter), a genome-scale metabolic model of an organism or community that the file does not name. It holds 6 reactions and 6 genes.

reaction | equation | compartment | EC | gene rule | PMID
Phosphogluconate dehydrogenase | Nicotinamide adenine dinucleotide phosphate + 6-Phospho-D-gluconate → Nicotinamide adenine dinucleotide phosphate - reduced + CO2 + D-Ribulose 5-phosphate | cytosol | 1.1.1.351, 1.1.1.44 | (VBICanLib130745_0528) or (VBICanLib130745_0299) | -
Ribulose 5-phosphate 3-epimerase | D-Ribulose 5-phosphate ⇌ D-Xylulose 5-phosphate | cytosol | 5.1.3.1 | VBICanLib130745_0917 | -
Transketolase | Alpha-D-Ribose 5-phosphate + D-Xylulose 5-phosphate ⇌ Glyceraldehyde 3-phosphate + Sedoheptulose 7-phosphate | cytosol | 2.2.1.1 | VBICanLib130745_0591 | -
Transaldolase | Glyceraldehyde 3-phosphate + Sedoheptulose 7-phosphate ⇌ D-Erythrose 4-phosphate + D-Fructose 6-phosphate | cytosol | 2.2.1.2 | - | -
Transketolase | D-Erythrose 4-phosphate + D-Xylulose 5-phosphate ⇌ Glyceraldehyde 3-phosphate + D-Fructose 6-phosphate | cytosol | 2.2.1.1 | ((VBICanLib130745_0253) | -
Ribose-5-phosphate isomerase | Alpha-D-Ribose 5-phosphate ⇌ D-Ribulose 5-phosphate | cytosol | 5.3.1.6 | VBICanLib130745_1003 | -

Genes: VBICanLib130745_0528, VBICanLib130745_0299, VBICanLib130745_0917, VBICanLib130745_1003, VBICanLib130745_0591, VBICanLib130745_0253